2014_09_10_model (marichards/methanococcus): Histidine metabolism
Organism: an organism or community that the file does not name
10 reactions and 12 genes.
The model file names no subsystems; reactions are grouped by the subsystem or pathway that their identifiers have in BiGG, VMH, KEGG or MetaCyc, so a group may be only a fragment of its pathway.

reaction | equation | compartment | EC | gene rule | PMID
5-Amino-2-oxopentanoate:2-oxoglutarate aminotransferase | 2-Oxoglutarate + L-histidinol-phosphate ⇌ L-Glutamate + imidazole_acetol-phosphate | cytosol | 2.6.1.9 | mmp1216 and mmp1527 | -
1-(5-Phospho-D-ribosyl)-ATP:pyrophosphate phosphoribosyl-transferase | ATP + PRPP → PPi + Phosphoribosyl-ATP | cytosol | 2.4.2.17 | mmp0947 | -
Phosphoribosyl-ATP pyrophosphohydrolase | H2O + Phosphoribosyl-ATP → PPi + Phosphoribosyl-AMP | cytosol | 3.6.1.31 | mmp0280 and mmp0051 | -
1-(5-phospho-D-ribosyl)-AMP 1,6-hydrolase | H2O + Phosphoribosyl-AMP ⇌ phosphoribosylformiminoaicar-phosphate | cytosol | 3.5.4.19 | mmp0280 and mmp0051 | -
N-(5'-Phospho-D-ribosylformimino)-5-amino-1- | phosphoribosylformiminoaicar-phosphate ⇌ phosphoribulosylformimino-AICAR-phosphate | cytosol | 5.3.1.16 | mmp0417 | -
Imidazole-glycerol-3-phosphate synthase | L-Glutamine + phosphoribulosylformimino-AICAR-phosphate → H + L-Glutamate + AICAR + D-erythro-imidazol-glycerol-phosphate | cytosol | 2.4.2.-, 4.1.3.-, 4.3.2.10 | (mmp0256 or mmp1082) and (mmp1722 or mmp1083) | -
D-erythro-1-(Imidazol-4-yl)glycerol 3-phosphate hydro-lyase | D-erythro-imidazol-glycerol-phosphate → H2O + imidazole_acetol-phosphate | cytosol | 4.2.1.19 | mmp0548 | -
L-Histidinol-phosphate phosphohydrolase | H2O + L-histidinol-phosphate → H + Phosphate + L-Histidinol | cytosol | 3.1.3.15 | mmp0548 | -
L-Histidinol:NAD+ oxidoreductase | NAD + L-Histidinol ⇌ H + NADH + L-Histidinal | cytosol | 1.1.1.23 | mmp0968 | -
L-Histidinal:NAD+ oxidoreductase | H2O + NAD + L-Histidinal → 2 H + NADH + L-Histidine | cytosol | 1.1.1.23 | mmp0968 | -